A KEGG organism pathway
Organism: Pseudomonas aeruginosa c7447m (Prokaryotes > Bacteria > other Gammaproteobacteria > Pseudomonas) (part 10 of 11)
The steps and any description are KEGG's general ones. This genome's genes are matched to them by orthology.

Further reactions
  L-Asparagine <=> L-Aspartate. L-Asparagine + H2O <=> L-Aspartate + Ammonia (R00485, EC 3.5.1.1, 3.5.1.38). Catalysed by L-asparaginase: M802_2323; glutamin-(asparagin-)ase: ansB.
  L-Asparagine <=> L-Aspartate. ATP + L-Aspartate + L-Glutamine + H2O <=> AMP + Diphosphate + L-Asparagine + L-Glutamate (R00578, EC 6.3.5.4). Catalysed by asparagine synthase (glutamine-hydrolysing): asnB (M802_2146), asnB (M802_3581), asnB (M802_55).
  ITP <=> IMP. ITP + H2O <=> IMP + Diphosphate (R00720, EC 3.6.1.66). Catalysed by XTP/dITP diphosphohydrolase: rdgB; nucleoside triphosphate diphosphatase: M802_963.
  ITP <=> IDP. ATP + IDP <=> ADP + ITP (R00722, EC 2.7.4.6). Catalysed by nucleoside-diphosphate kinase: ndk.
  Ethanol <=> Acetaldehyde. Ethanol + NADP+ <=> Acetaldehyde + NADPH + H+ (R00746, EC 1.1.1.2). Catalysed by alcohol dehydrogenase (NADP+): M802_2345.
  Ethanol <=> Acetaldehyde. Ethanol + NAD+ <=> Acetaldehyde + NADH + H+ (R00754, EC 1.1.1.1). Catalysed by S-(hydroxymethyl)glutathione dehydrogenase / alcohol dehydrogenase: M802_3750; alcohol dehydrogenase, propanol-preferring: M802_5611; alcohol / (R,R)-butanediol / aldehyde dehydrogenase: M802_2182.
  Mannitol <=> D-Fructose. Mannitol + NAD+ <=> D-Fructose + NADH + H+ (R00868, EC 1.1.1.67). Catalysed by mannitol 2-dehydrogenase: mtlD (M802_2413).
  D-Ribose <=> D-Ribose 5-phosphate. ATP + D-Ribose <=> ADP + D-Ribose 5-phosphate (R01051, EC 2.7.1.15). Catalysed by ribokinase: rbsK (M802_2010).
  ADP-ribose <=> D-Ribose 5-phosphate. ADP-ribose + H2O <=> AMP + D-Ribose 5-phosphate (R01054, EC 3.6.1.13, 3.6.1.-). Catalysed by ADP-ribose diphosphatase: M802_5141; ADP compounds hydrolase: M802_5351.
  O-Acetyl-L-homoserine <=> L-Homocysteine. O-Acetyl-L-homoserine + Hydrogen sulfide <=> L-Homocysteine + Acetate (R01287, EC 2.5.1.49). Catalysed by O-acetylhomoserine (thiol)-lyase: M802_5196.
  2-Oxosuccinamate <=> Oxaloacetate. 2-Oxosuccinamate + H2O <=> Oxaloacetate + Ammonia (R00348, EC 3.5.1.3). Catalysed by omega-amidase: M802_3920.
  Acyl-[acyl-carrier protein] <=> trans-2,3-Dehydroacyl-[acyl-carrier protein]. Acyl-[acyl-carrier protein] + NADP+ <=> trans-2,3-Dehydroacyl-[acyl-carrier protein] + NADPH + H+ (R01404, EC 1.3.1.10). Catalysed by enoyl-[acyl-carrier protein] reductase I: fabI.
  5-Methylcytosine <=> Thymine. 5-Methylcytosine + H2O <=> Thymine + Ammonia (R01411, EC 3.5.4.1). Catalysed by cytosine/creatinine deaminase: codA.
  Cob(I)alamin <=> Cobamide coenzyme. ATP + Cob(I)alamin <=> Triphosphate + Cobamide coenzyme (R01492, EC 2.5.1.17). Catalysed by cob(I)alamin adenosyltransferase: M802_4542; cob(I)alamin adenosyltransferase: cobO.
  2-Amino-2-deoxy-D-gluconate <=> 2-Dehydro-3-deoxy-D-gluconate. 2-Amino-2-deoxy-D-gluconate <=> 2-Dehydro-3-deoxy-D-gluconate + Ammonia (R01544, EC 4.3.1.9). Catalysed by glucosaminate ammonia-lyase: trxB (M802_872).
  Deoxycytidine <=> dCMP. dCMP + H2O <=> Deoxycytidine + Orthophosphate (R01664, EC 3.1.3.5). Catalysed by 5'/3'-nucleotidase: surE.
  Pyridoxal <=> Pyridoxamine. Pyridoxamine + H2O + Oxygen <=> Pyridoxal + Ammonia + Hydrogen peroxide (R01710, EC 1.4.3.5). Catalysed by pyridoxamine 5'-phosphate oxidase: pdxH.
  Pyridoxal <=> Pyridoxine. Pyridoxine + Oxygen <=> Pyridoxal + Hydrogen peroxide (R01711, EC 1.4.3.5). Catalysed by pyridoxamine 5'-phosphate oxidase: pdxH.
  (R)-S-Lactoylglutathione <=> (R)-Lactate. (R)-S-Lactoylglutathione + H2O <=> Glutathione + (R)-Lactate (R01736, EC 3.1.2.6). Catalysed by hydroxyacylglutathione hydrolase: gloB (M802_1866), M802_855.
  2-Keto-D-gluconic acid <=> D-Gluconic acid. D-Gluconic acid + NADP+ <=> 2-Keto-D-gluconic acid + NADPH + H+ (R01739, EC 1.1.1.215). Catalysed by glyoxylate/hydroxypyruvate/2-ketogluconate reductase: M802_4023.
  2-Keto-D-gluconic acid <=> D-Gluconic acid. D-Gluconic acid + FAD <=> 2-Keto-D-gluconic acid + FADH2 (R01741, EC 1.1.99.3). Catalysed by gluconate 2-dehydrogenase alpha chain: M802_2335; gluconate 2-dehydrogenase gamma chain: M802_2334; gluconate 2-dehydrogenase (acceptor) , cytochrome c subunit: M802_2336.
  O-Acetyl-L-homoserine <=> L-Homoserine. Acetyl-CoA + L-Homoserine <=> CoA + O-Acetyl-L-homoserine (R01776, EC 2.3.1.31). Catalysed by homoserine O-acetyltransferase/O-succinyltransferase: metX.
  Quinate <=> 3-Dehydroquinate. Quinate + NAD+ <=> 3-Dehydroquinate + NADH + H+ (R01872, EC 1.1.1.24). Catalysed by quinate/shikimate dehydrogenase (NAD+): M802_249.
  O-Acetyl-L-homoserine <=> L-Homocysteine. O-Acetyl-L-homoserine + Thiosulfate + Thioredoxin + H+ <=> L-Homocysteine + Sulfite + Thioredoxin disulfide + Acetate (R02026). Catalysed by O-acetylhomoserine (thiol)-lyase: M802_5196.
  Imidazole-4-acetaldehyde <=> Imidazole-4-acetate. Imidazole-4-acetaldehyde + NAD+ + H2O <=> Imidazole-4-acetate + NADH + H+ (R04065, EC 1.2.1.3). Catalysed by aldehyde dehydrogenase (NAD+): M802_5067.
  N-Methylhistamine <=> Methylimidazole acetaldehyde. N-Methylhistamine + H2O + Oxygen <=> Methylimidazole acetaldehyde + Ammonia + Hydrogen peroxide (R04674, EC 1.4.3.4). Catalysed by monoamine oxidase: M802_431.
  Nicotinamide-beta-riboside <=> Nicotinamide D-ribonucleotide. Nicotinamide D-ribonucleotide + H2O <=> Nicotinamide-beta-riboside + Orthophosphate (R02323, EC 3.1.3.5). Catalysed by 5'/3'-nucleotidase: surE.
  Nicotinamide D-ribonucleotide <=> NAD+. NAD+ + H2O <=> AMP + Nicotinamide D-ribonucleotide (R00103, EC 3.6.1.22, 3.6.1.9). Catalysed by NAD+ diphosphatase: M802_1877; nucleoside triphosphate diphosphatase: M802_963.
  Nicotinamide D-ribonucleotide <=> NAD+. ATP + Nicotinamide D-ribonucleotide <=> Diphosphate + NAD+ (R00137, EC 2.7.7.18). Catalysed by nicotinate-nucleotide adenylyltransferase: nadD.
  Nicotinamide D-ribonucleotide <=> Nicotinate D-ribonucleotide. Nicotinamide D-ribonucleotide + H2O <=> Nicotinate D-ribonucleotide + Ammonia (R02322, EC 3.5.1.42). Catalysed by nicotinamide-nucleotide amidase: M802_2205, M802_3739.
  Deoxyuridine <=> dUMP. dUMP + H2O <=> Deoxyuridine + Orthophosphate (R02102, EC 3.1.3.5). Catalysed by 5'/3'-nucleotidase: surE.
  (R)-S-Lactoylglutathione <=> Methylglyoxal. (R)-S-Lactoylglutathione <=> Glutathione + Methylglyoxal (R02530, EC 4.4.1.5). Catalysed by lactoylglutathione lyase: gloA (M802_3644), gloA (M802_5282), gloA (M802_729).
  2-Keto-D-gluconic acid <=> 6-Phospho-2-dehydro-D-gluconate. ATP + 2-Keto-D-gluconic acid <=> ADP + 6-Phospho-2-dehydro-D-gluconate (R02658, EC 2.7.1.13). Catalysed by dehydrogluconokinase: M802_2331.
  6-Phospho-2-dehydro-D-gluconate <=> 6-Phospho-D-gluconate. 6-Phospho-D-gluconate + NAD+ <=> 6-Phospho-2-dehydro-D-gluconate + NADH + H+ (R02032, EC 1.1.1.43). Catalysed by phosphogluconate 2-dehydrogenase: M802_2333.
  6-Phospho-2-dehydro-D-gluconate <=> 6-Phospho-D-gluconate. 6-Phospho-D-gluconate + NADP+ <=> 6-Phospho-2-dehydro-D-gluconate + NADPH + H+ (R02034, EC 1.1.1.43). Catalysed by phosphogluconate 2-dehydrogenase: M802_2333.
  beta-D-Fructose 6-phosphate <=> alpha-D-Glucose 6-phosphate. alpha-D-Glucose 6-phosphate <=> beta-D-Fructose 6-phosphate (R02740, EC 5.3.1.9). Catalysed by glucose-6-phosphate isomerase: M802_4894.
  2-Deoxy-D-ribose 5-phosphate <=> Deoxyribose. 2-Deoxy-D-ribose 5-phosphate + ADP <=> Deoxyribose + ATP (R02750, EC 2.7.1.15). Catalysed by ribokinase: rbsK.
  3-Oxoacyl-[acyl-carrier protein] <=> (3R)-3-Hydroxyacyl-[acyl-carrier protein]. (3R)-3-Hydroxyacyl-[acyl-carrier protein] + NADP+ <=> 3-Oxoacyl-[acyl-carrier protein] + NADPH + H+ (R02767, EC 1.1.1.100). Catalysed by 3-oxoacyl-[acyl-carrier protein] reductase: M802_1508, M802_186, fabG, M802_4217, M802_4532, M802_4950, M802_5709.
  (3R)-3-Hydroxyacyl-[acyl-carrier protein] <=> trans-2,3-Dehydroacyl-[acyl-carrier protein]. (3R)-3-Hydroxyacyl-[acyl-carrier protein] <=> trans-2,3-Dehydroacyl-[acyl-carrier protein] + H2O (R10208, EC 4.2.1.59). Catalysed by 3-hydroxyacyl-[acyl-carrier protein] dehydratase / trans-2-decenoyl-[acyl-carrier protein] isomerase: fabA; 3-hydroxyacyl-[acyl-carrier-protein] dehydratase: fabZ.
  UDP-N-acetylmuramoyl-L-alanine <=> UDP-N-acetylmuramoyl-L-alanyl-D-glutamate. ATP + UDP-N-acetylmuramoyl-L-alanine + D-Glutamate <=> ADP + Orthophosphate + UDP-N-acetylmuramoyl-L-alanyl-D-glutamate (R02783, EC 6.3.2.9). Catalysed by UDP-N-acetylmuramoylalanine--D-glutamate ligase: murD (M802_4557).
  UDP-N-acetylmuramoyl-L-alanyl-gamma-D-glutamyl-L-lysine <=> UDPMurNAc(oyl-L-Ala-D-gamma-Glu-L-Lys-D-Ala-D-Ala). ATP + UDP-N-acetylmuramoyl-L-alanyl-gamma-D-glutamyl-L-lysine + D-Alanyl-D-alanine <=> ADP + Orthophosphate + UDPMurNAc(oyl-L-Ala-D-gamma-Glu-L-Lys-D-Ala-D-Ala) (R04573, EC 6.3.2.10). Catalysed by UDP-N-acetylmuramoyl-tripeptide--D-alanyl-D-alanine ligase: murF.
  UDPMurNAc(oyl-L-Ala-D-gamma-Glu-L-Lys-D-Ala-D-Ala) <=> MurAc(oyl-L-Ala-D-gamma-Glu-L-Lys-D-Ala-D-Ala)-diphospho-undecaprenol. UDPMurNAc(oyl-L-Ala-D-gamma-Glu-L-Lys-D-Ala-D-Ala) + di-trans,poly-cis-Undecaprenyl phosphate <=> UMP + MurAc(oyl-L-Ala-D-gamma-Glu-L-Lys-D-Ala-D-Ala)-diphospho-undecaprenol (R05629, EC 2.7.8.13). Catalysed by phospho-N-acetylmuramoyl-pentapeptide-transferase: mraY.
  MurAc(oyl-L-Ala-D-gamma-Glu-L-Lys-D-Ala-D-Ala)-diphospho-undecaprenol <=> Undecaprenyl-diphospho-N-acetylmuramoyl-(N-acetylglucosamine)-L-alanyl-gamma-D-glutamyl-L-lysyl-D-alanyl-D-alanine. MurAc(oyl-L-Ala-D-gamma-Glu-L-Lys-D-Ala-D-Ala)-diphospho-undecaprenol + UDP-N-acetyl-alpha-D-glucosamine <=> Undecaprenyl-diphospho-N-acetylmuramoyl-(N-acetylglucosamine)-L-alanyl-gamma-D-glutamyl-L-lysyl-D-alanyl-D-alanine + UDP (R05662, EC 2.4.1.227). Catalysed by UDP-N-acetylglucosamine--N-acetylmuramyl-(pentapeptide) pyrophosphoryl-undecaprenol N-acetylglucosamine transferase: murG.
  XTP <=> Xanthosine 5'-phosphate. XTP + H2O <=> Xanthosine 5'-phosphate + Diphosphate (R02720, EC 3.6.1.66). Catalysed by XTP/dITP diphosphohydrolase: rdgB.
  5-Hydroxyindoleacetaldehyde <=> Serotonin. Serotonin + H2O + Oxygen <=> 5-Hydroxyindoleacetaldehyde + Ammonia + Hydrogen peroxide (R02908, EC 1.4.3.4). Catalysed by monoamine oxidase: M802_431.
  Pantetheine <=> Pantetheine 4'-phosphate. ATP + Pantetheine <=> ADP + Pantetheine 4'-phosphate (R02971, EC 2.7.1.33). Catalysed by type III pantothenate kinase: coaX.
  UDP-N-acetylmuramoyl-L-alanine <=> UDP-N-acetylmuramate. ATP + UDP-N-acetylmuramate + L-Alanine <=> ADP + Orthophosphate + UDP-N-acetylmuramoyl-L-alanine (R03193, EC 6.3.2.8). Catalysed by UDP-N-acetylmuramate--alanine ligase: murC (M802_4554).
  4-Trimethylammoniobutanal <=> 4-Trimethylammoniobutanoate. 4-Trimethylammoniobutanal + NAD+ + H2O <=> 4-Trimethylammoniobutanoate + NADH + H+ (R03283, EC 1.2.1.3). Catalysed by aldehyde dehydrogenase (NAD+): M802_5067.
  3-Hydroxyphenylacetate <=> 3,4-Dihydroxyphenylacetate. 3-Hydroxyphenylacetate + Oxygen + NADH + H+ <=> 3,4-Dihydroxyphenylacetate + NAD+ + H2O (R03299, EC 1.14.14.9). Catalysed by 4-hydroxyphenylacetate 3-monooxygenase: hpaB; flavin reductase (NADH): hpaC.
  2-Carboxy-2,5-dihydro-5-oxofuran-2-acetate <=> 3-Carboxy-cis,cis-muconate (R03307, EC 5.5.1.2). Catalysed by 3-carboxy-cis,cis-muconate cycloisomerase: pcaB (M802_235).
  3-Carboxy-cis,cis-muconate <=> 3,4-Dihydroxybenzoate. 3,4-Dihydroxybenzoate + Oxygen <=> 3-Carboxy-cis,cis-muconate (R01631, EC 1.13.11.3). Catalysed by protocatechuate 3,4-dioxygenase, alpha subunit: pcaG (M802_160); protocatechuate 3,4-dioxygenase, beta subunit: pcaH (M802_159).
  2-Carboxy-2,5-dihydro-5-oxofuran-2-acetate <=> 2-Oxo-2,3-dihydrofuran-5-acetate. 2-Carboxy-2,5-dihydro-5-oxofuran-2-acetate <=> 2-Oxo-2,3-dihydrofuran-5-acetate + CO2 (R03470, EC 4.1.1.44). Catalysed by 4-carboxymuconolactone decarboxylase: pcaC (M802_237), M802_4630.
  3'-AMP <=> Adenosine. 3'-AMP + H2O <=> Adenosine + Orthophosphate (R01562, EC 3.1.3.6). Catalysed by 5'/3'-nucleotidase: surE.
  3'-UMP <=> Uridine. 3'-UMP + H2O <=> Uridine + Orthophosphate (R01877, EC 3.1.3.6). Catalysed by 5'/3'-nucleotidase: surE.
  Cyanate <=> Carbamate. Cyanate + H+ + HCO3- <=> CO2 + Carbamate (R03546, EC 4.2.1.104). Catalysed by cyanate lyase: cynS (M802_2114).
  Carbamate <=> Carbamoyl phosphate. ATP + Carbamate <=> ADP + Carbamoyl phosphate (R01395, EC 2.7.2.2, 6.3.5.5). Catalysed by carbamate kinase: arcC; carbamoyl-phosphate synthase large subunit: carB; carbamoyl-phosphate synthase small subunit: carA.
  Hydrogen selenide <=> Selenophosphoric acid. ATP + Hydrogen selenide + H2O <=> AMP + Selenophosphoric acid + Orthophosphate (R03595, EC 2.7.9.3). Catalysed by selenide, water dikinase: selD (M802_1684).
  Selenophosphoric acid <=> L-Selenocysteinyl-tRNA(Sec). L-Seryl-tRNA(Sec) + Selenophosphoric acid <=> L-Selenocysteinyl-tRNA(Sec) + Orthophosphate (R08219, EC 2.9.1.1). Catalysed by L-seryl-tRNA(Ser) seleniumtransferase: selA (M802_4973).
  Glutaminyl-tRNA <=> L-Glutamine. ATP + L-Glutamine + tRNA(Gln) <=> AMP + Diphosphate + Glutaminyl-tRNA (R03652, EC 6.1.1.18). Catalysed by glutaminyl-tRNA synthetase: glnS (M802_1839).
  Aminoacetone <=> Methylglyoxal. Aminoacetone + H2O + Oxygen <=> Methylglyoxal + Ammonia + Hydrogen peroxide (R02529, EC 1.4.3.4). Catalysed by monoamine oxidase: M802_431.
  Phylloquinone <=> Phylloquinol. Phylloquinone + NADH + H+ <=> Phylloquinol + NAD+ (R03816, EC 1.6.5.2). Catalysed by NAD(P)H dehydrogenase (quinone): M802_1259, M802_1260, M802_5145, M802_876; NAD(P)H dehydrogenase (quinone): wrbA.
  Glutaminyl-tRNA <=> L-Glutamyl-tRNA(Gln). Glutaminyl-tRNA + L-Glutamate + Orthophosphate + ADP <=> L-Glutamyl-tRNA(Gln) + L-Glutamine + ATP + H2O (R03905, EC 6.3.5.7). Catalysed by aspartyl-tRNA(Asn)/glutamyl-tRNA(Gln) amidotransferase subunit A: gatA (M802_4627); aspartyl-tRNA(Asn)/glutamyl-tRNA(Gln) amidotransferase subunit B: gatB (M802_4628); aspartyl-tRNA(Asn)/glutamyl-tRNA(Gln) amidotransferase subunit C: gatC (M802_4626).
  3'-CMP <=> Cytidine. 3'-CMP + H2O <=> Cytidine + Orthophosphate (R02370, EC 3.1.3.6). Catalysed by 5'/3'-nucleotidase: surE.
  Chloranil <=> Tetrachlorohydroquinone. Tetrachlorohydroquinone + NAD+ <=> Chloranil + NADH + H+ (R11585, EC 1.1.1.404). Catalysed by tetrachlorobenzoquinone reductase: M802_3620.
  2-Hydroxyglutarate <=> 2-Hydroxyglutaryl-CoA. Acetyl-CoA + 2-Hydroxyglutarate <=> Acetate + 2-Hydroxyglutaryl-CoA (R04000, EC 2.8.3.12). Catalysed by glutaconate CoA-transferase, subunit A: catI (M802_231); glutaconate CoA-transferase, subunit B: catJ (M802_232).
  3-Hydroxyisovaleryl-CoA <=> 3-Methylcrotonyl-CoA. 3-Hydroxyisovaleryl-CoA <=> 3-Methylcrotonyl-CoA + H2O (R04137, EC 4.2.1.17). Catalysed by enoyl-CoA hydratase: M802_1671, M802_3712; 3-hydroxyacyl-CoA dehydrogenase / enoyl-CoA hydratase / 3-hydroxybutyryl-CoA epimerase: M802_1782; 3-hydroxyacyl-CoA dehydrogenase / enoyl-CoA hydratase / 3-hydroxybutyryl-CoA epimerase / enoyl-CoA isomerase: fadB.
  2-Aminoethylphosphonate <=> Phosphonoacetaldehyde. 2-Aminoethylphosphonate + Pyruvate <=> Phosphonoacetaldehyde + L-Alanine (R04152, EC 2.6.1.37). Catalysed by 2-aminoethylphosphonate-pyruvate transaminase: phnW (M802_1347).
  (2S,3S)-3-Hydroxy-2-methylbutanoyl-CoA <=> 2-Methylacetoacetyl-CoA. (2S,3S)-3-Hydroxy-2-methylbutanoyl-CoA + NAD+ <=> 2-Methylacetoacetyl-CoA + NADH + H+ (R04203, EC 1.1.1.35). Catalysed by 3-hydroxyacyl-CoA dehydrogenase / enoyl-CoA hydratase / 3-hydroxybutyryl-CoA epimerase: M802_1782; 3-hydroxyacyl-CoA dehydrogenase / enoyl-CoA hydratase / 3-hydroxybutyryl-CoA epimerase / enoyl-CoA isomerase: fadB.
  (2S,3S)-3-Hydroxy-2-methylbutanoyl-CoA <=> 2-Methylbut-2-enoyl-CoA. (2S,3S)-3-Hydroxy-2-methylbutanoyl-CoA <=> 2-Methylbut-2-enoyl-CoA + H2O (R04204, EC 4.2.1.17). Catalysed by enoyl-CoA hydratase: M802_1671, M802_3712; 3-hydroxyacyl-CoA dehydrogenase / enoyl-CoA hydratase / 3-hydroxybutyryl-CoA epimerase: M802_1782; 3-hydroxyacyl-CoA dehydrogenase / enoyl-CoA hydratase / 3-hydroxybutyryl-CoA epimerase / enoyl-CoA isomerase: fadB.
  2-Methylbut-2-enoyl-CoA <=> (S)-2-Methylbutanoyl-CoA. (S)-2-Methylbutanoyl-CoA + Acceptor <=> 2-Methylbut-2-enoyl-CoA + Reduced acceptor (R03172, EC 1.3.8.1, 1.3.8.7). Catalysed by butyryl-CoA dehydrogenase: M802_2622; acyl-CoA dehydrogenase: M802_1574, M802_2620, M802_5149, M802_5165, M802_903.
  trans-3-Hydroxy-L-proline <=> 1-Pyrroline-2-carboxylate. trans-3-Hydroxy-L-proline <=> 1-Pyrroline-2-carboxylate + H2O (R04374, EC 4.2.1.77). Catalysed by trans-L-3-hydroxyproline dehydratase: M802_1291.
  O-1-Alk-1-enyl-2-acyl-sn-glycero-3-phosphoethanolamine <=> 1-Alkenyl-2-acylglycerol. O-1-Alk-1-enyl-2-acyl-sn-glycero-3-phosphoethanolamine + H2O <=> 1-Alkenyl-2-acylglycerol + Ethanolamine phosphate (R07381, EC 3.1.4.3). Catalysed by phospholipase C: M802_3437, M802_867.
  5-Hydroxyindoleacetaldehyde <=> 5-Hydroxyindoleacetate. 5-Hydroxyindoleacetaldehyde + NAD+ + H2O <=> 5-Hydroxyindoleacetate + H+ + NADH (R04903, EC 1.2.1.3). Catalysed by aldehyde dehydrogenase (NAD+): M802_5067.
  5-Hydroxykynurenamine <=> 4,6-Dihydroxyquinoline. 5-Hydroxykynurenamine + H2O + Oxygen <=> 4,6-Dihydroxyquinoline + Ammonia + Hydrogen peroxide + H2O (R04908, EC 1.4.3.4). Catalysed by monoamine oxidase: M802_431.
  Se-Methyl-L-selenocysteine <=> Methaneselenol. Se-Methyl-L-selenocysteine + H2O <=> Pyruvate + Ammonia + Methaneselenol (R09366, EC 4.4.1.1). Catalysed by cystathionine gamma-lyase: metC.
  Selenohomocysteine <=> L-Selenomethionine. Selenohomocysteine + 5-Methyltetrahydropteroyltri-L-glutamate <=> L-Selenomethionine + Tetrahydropteroyltri-L-glutamate (R09365, EC 2.1.1.13, 2.1.1.14). Catalysed by 5-methyltetrahydrofolate--homocysteine methyltransferase: metH; 5-methyltetrahydropteroyltriglutamate--homocysteine methyltransferase: metE.
  L-Selenomethionine <=> Methaneselenol. L-Selenomethionine + H2O <=> Methaneselenol + Ammonia + 2-Oxobutanoate (R04770, EC 4.4.1.1). Catalysed by cystathionine gamma-lyase: metC.
  L-Selenomethionine <=> Selenomethionyl-tRNA(Met). ATP + L-Selenomethionine + tRNA(Met) <=> AMP + Diphosphate + Selenomethionyl-tRNA(Met) (R04773, EC 6.1.1.10). Catalysed by methionyl-tRNA synthetase: metG (M802_3604).
  Guanosine 3'-phosphate <=> Guanosine. Guanosine 3'-phosphate + H2O <=> Guanosine + Orthophosphate (R02148, EC 3.1.3.6). Catalysed by 5'/3'-nucleotidase: surE.
  Ethanol <=> Acetaldehyde. Ethanol + 2 Ferricytochrome c <=> 2 Ferrocytochrome c + Acetaldehyde + 2 H+ (R05198, EC 1.1.2.8). Catalysed by alcohol dehydrogenase (cytochrome c): exaA (M802_2043).
  trans-3-Chloroacrylic acid <=> trans-3-Chloroallyl aldehyde. trans-3-Chloroallyl aldehyde + H2O <=> trans-3-Chloroacrylic acid + 2 H+ (R05237, EC 1.2.1.3). Catalysed by aldehyde dehydrogenase (NAD+): M802_5067.
  trans-3-Chloroallyl aldehyde <=> trans-3-Chloro-2-propene-1-ol. trans-3-Chloro-2-propene-1-ol + NAD+ <=> trans-3-Chloroallyl aldehyde + NADH + H+ (R05233, EC 1.1.1.1). Catalysed by S-(hydroxymethyl)glutathione dehydrogenase / alcohol dehydrogenase: M802_3750; alcohol dehydrogenase, propanol-preferring: M802_5611.
  cis-3-Chloroacrylic acid <=> cis-3-Chloroallyl aldehyde. cis-3-Chloroallyl aldehyde + H2O <=> cis-3-Chloroacrylic acid + 2 H+ (R05238, EC 1.2.1.3). Catalysed by aldehyde dehydrogenase (NAD+): M802_5067.
  cis-3-Chloroallyl aldehyde <=> cis-3-Chloro-2-propene-1-ol. cis-3-Chloro-2-propene-1-ol + NAD+ <=> cis-3-Chloroallyl aldehyde + NADH + H+ (R05234, EC 1.1.1.1). Catalysed by S-(hydroxymethyl)glutathione dehydrogenase / alcohol dehydrogenase: M802_3750; alcohol dehydrogenase, propanol-preferring: M802_5611.
  Chloroacetic acid <=> Chloroacetaldehyde. Chloroacetaldehyde + NAD+ + H2O <=> Chloroacetic acid + NADH + H+ (R05286, EC 1.2.1.3). Catalysed by aldehyde dehydrogenase (NAD+): M802_5067.
  Chloroacetaldehyde <=> 2-Chloroethanol. 2-Chloroethanol + 2 Ferricytochrome c <=> Chloroacetaldehyde + 2 Ferrocytochrome c + 2 H+ (R05285, EC 1.1.2.8). Catalysed by alcohol dehydrogenase (cytochrome c): exaA.
  Chloroacetic acid <=> Glycolate. Chloroacetic acid + H2O <=> Glycolate + Hydrochloric acid (R05287, EC 3.8.1.2, 3.8.1.3). Catalysed by 2-haloacid dehalogenase: dehII (M802_834); haloacetate dehalogenase: M802_2148.
  Adipyl-CoA <=> 5-Carboxy-2-pentenoyl-CoA. Adipyl-CoA + FAD <=> 5-Carboxy-2-pentenoyl-CoA + FADH2 (R06943, EC 1.3.99.-). Catalysed by acyl-CoA dehydrogenase: M802_1673.
  cis-2-Chloro-4-carboxymethylenebut-2-en-1,4-olide <=> 2-Chloromaleylacetate. cis-2-Chloro-4-carboxymethylenebut-2-en-1,4-olide + H2O <=> 2-Chloromaleylacetate (R05511, EC 3.1.1.45). Catalysed by carboxymethylenebutenolidase: M802_2760.
  Cobalt-precorrin 3 <=> Cobalt-precorrin 4. Cobalt-precorrin 3 + S-Adenosyl-L-methionine <=> Cobalt-precorrin 4 + S-Adenosyl-L-homocysteine (R05809, EC 2.1.1.131). Catalysed by cobalt-precorrin 5A hydrolase / cobalt-factor III methyltransferase / precorrin-3B C17-methyltransferase: cobJ.
  L-Allothreonine <=> Glycine. L-Allothreonine <=> Glycine + Acetaldehyde (R06171, EC 4.1.2.48). Catalysed by threonine aldolase: ltaE, M802_926.
  15(S)-HPETE <=> Arachidonate. Arachidonate + Oxygen <=> 15(S)-HPETE (R01593, EC 1.13.11.33). Catalysed by arachidonate 15-lipoxygenase: lox (M802_1203).
  2-Fluorobenzoate <=> 2-Fluorocyclohexadiene-cis,cis-1,2-diol-1-carboxylate. 2-Fluorobenzoate + NADH + H+ + Oxygen <=> 2-Fluorocyclohexadiene-cis,cis-1,2-diol-1-carboxylate + NAD+ (R08100, EC 1.14.12.10). Catalysed by benzoate/toluate 1,2-dioxygenase subunit alpha: benA; benzoate/toluate 1,2-dioxygenase subunit beta: benB; benzoate/toluate 1,2-dioxygenase reductase component: M802_2584.
  3-Fluorobenzoate <=> 5-Fluorocyclohexadiene-cis,cis-1,2-diol-1-carboxylate. 3-Fluorobenzoate + NADH + H+ + Oxygen <=> 5-Fluorocyclohexadiene-cis,cis-1,2-diol-1-carboxylate + NAD+ (R08109, EC 1.14.12.10). Catalysed by benzoate/toluate 1,2-dioxygenase subunit alpha: benA; benzoate/toluate 1,2-dioxygenase subunit beta: benB; benzoate/toluate 1,2-dioxygenase reductase component: M802_2584.
  5-Fluorocyclohexadiene-cis,cis-1,2-diol-1-carboxylate <=> 4-Fluorocatechol. 5-Fluorocyclohexadiene-cis,cis-1,2-diol-1-carboxylate + NAD+ <=> 4-Fluorocatechol + NADH + CO2 + H+ (R08112, EC 1.3.1.25). Catalysed by dihydroxycyclohexadiene carboxylate dehydrogenase: M802_2583.
  4-Fluorocatechol <=> 3-Fluoro-cis,cis-muconate. 4-Fluorocatechol + Oxygen <=> 3-Fluoro-cis,cis-muconate (R08115, EC 1.13.11.1). Catalysed by catechol 1,2-dioxygenase: catA.
  3-Fluoro-cis,cis-muconate <=> 4-Fluoromuconolactone (R08116, EC 5.5.1.1). Catalysed by muconate cycloisomerase: catB.
  4-Fluoromuconolactone <=> 2-Maleylacetate. 4-Fluoromuconolactone + H2O <=> 2-Maleylacetate + Hydrofluoric acid (R08121, EC 3.1.1.45). Catalysed by carboxymethylenebutenolidase: M802_2760.
  4-Fluorobenzoate <=> 4-Fluorocyclohexadiene-cis,cis-1,2-diol-1-carboxylate. 4-Fluorobenzoate + NADH + H+ + Oxygen <=> 4-Fluorocyclohexadiene-cis,cis-1,2-diol-1-carboxylate + NAD+ (R08110, EC 1.14.12.10). Catalysed by benzoate/toluate 1,2-dioxygenase subunit alpha: benA; benzoate/toluate 1,2-dioxygenase subunit beta: benB; benzoate/toluate 1,2-dioxygenase reductase component: M802_2584.
  4-Fluorocyclohexadiene-cis,cis-1,2-diol-1-carboxylate <=> 4-Fluorocatechol. 4-Fluorocyclohexadiene-cis,cis-1,2-diol-1-carboxylate + NAD+ <=> 4-Fluorocatechol + NADH + CO2 + H+ (R08113, EC 1.3.1.25). Catalysed by dihydroxycyclohexadiene carboxylate dehydrogenase: M802_2583.
  Ethanol <=> Acetaldehyde. Ethanol + Ubiquinone <=> Acetaldehyde + Ubiquinol (R09479, EC 1.1.5.5). Catalysed by alcohol dehydrogenase (quinone), cytochrome c subunit: M802_2336.
  FADH2 <=> FAD. FADH2 + NAD+ <=> FAD + NADH + H+ (R09748, EC 1.5.1.36). Catalysed by flavin reductase (NADH): hpaC.
  Reduced riboflavin <=> Riboflavin. Reduced riboflavin + NAD+ <=> Riboflavin + NADH + H+ (R09750, EC 1.5.1.36). Catalysed by flavin reductase (NADH): hpaC.
  Linamarin <=> Acetone cyanohydrin. Linamarin + H2O <=> Acetone cyanohydrin + beta-D-Glucose (R10040, EC 3.2.1.21). Catalysed by beta-glucosidase: bglX.
  (S)-2-Aminobutanoate <=> 2-Oxobutanoate. (S)-2-Aminobutanoate + 2-Oxoglutarate <=> 2-Oxobutanoate + L-Glutamate (R10991, EC 2.6.1.42). Catalysed by branched-chain amino acid aminotransferase: ilvE.
  (S)-2-Aminobutanoate <=> gamma-L-Glutamyl-L-2-aminobutyrate. ATP + L-Glutamate + (S)-2-Aminobutanoate <=> ADP + Orthophosphate + gamma-L-Glutamyl-L-2-aminobutyrate (R10993, EC 6.3.2.2). Catalysed by glutamate---cysteine ligase: gshA.
  gamma-L-Glutamyl-L-2-aminobutyrate <=> Ophthalmate. ATP + gamma-L-Glutamyl-L-2-aminobutyrate + Glycine <=> ADP + Orthophosphate + Ophthalmate (R10994, EC 6.3.2.3). Catalysed by glutathione synthase: gshB.
  H. pylori KDO2-lipid IVA <=> Stearoyl-KDO2-lipid IVA. Octadecanoyl-[acyl-carrier protein] + H. pylori KDO2-lipid IVA <=> Stearoyl-KDO2-lipid IVA + Acyl-carrier protein (R12193, EC 2.3.1.-). Catalysed by Kdo2-lipid IVA lauroyltransferase/acyltransferase: M802_11, lpxL.
  Acyl-[acyl-carrier protein] <=> Acyl phosphate. Acyl-[acyl-carrier protein] + Orthophosphate <=> Acyl phosphate + Acyl-carrier protein (R12240, EC 2.3.1.274). Catalysed by phosphate acyltransferase: plsX (M802_3071).
  Daidzin <=> Daidzein. Daidzin + H2O <=> Daidzein + beta-D-Glucose (R13051, EC 3.2.1.21). Catalysed by beta-glucosidase: bglX.
  Acyl-[acyl-carrier protein] + Malonyl-[acyl-carrier protein] <=> 3-Oxoacyl-[acyl-carrier protein] + CO2 + Acyl-carrier protein (R02768, EC 2.3.1.179, 2.3.1.41). Catalysed by 3-oxoacyl-[acyl-carrier-protein] synthase I: M802_104, M802_1651; 3-oxoacyl-[acyl-carrier-protein] synthase II: fabF.

Other genes on the map
  ccoN (M802_1594): cytochrome c oxidase, cbb3-type, subunit I [K00404; EC 7.1.1.9]
  ccoN (M802_1598): cytochrome c oxidase, cbb3-type, subunit I [K00404; EC 7.1.1.9]
  ccoN (M802_1911): cytochrome c oxidase, cbb3-type, subunit I [K00404; EC 7.1.1.9]
  ccoN (M802_4263): cytochrome c oxidase, cbb3-type, subunit I [K00404; EC 7.1.1.9]
  ccoO (M802_1593): cytochrome c oxidase, cbb3-type, subunit II [K00405]
  ccoO (M802_1597): cytochrome c oxidase, cbb3-type, subunit II [K00405]
  ccoP (M802_1591): cytochrome c oxidase, cbb3-type, subunit III [K00406]
  ccoP (M802_1595): cytochrome c oxidase, cbb3-type, subunit III [K00406]
  M802_1592: cbb3-type cytochrome oxidase component FixQ family protein [K00407]
  M802_1596: cbb3-type cytochrome oxidase component FixQ family protein [K00407]
  petA (M802_4574): ubiquinol-cytochrome c reductase, iron-sulfur subunit [K00411; EC 7.1.1.8]
  M802_4573: hypothetical protein [K00412]
  M802_4572: cytochrome C1 family protein [K00413]
  M802_291: fatty acid desaturase family protein [K00507; EC 1.14.19.1]
  atpB (M802_5745): ATP synthase F0, A subunit [K02108]
  atpF (M802_5743): ATP synthase F0, B subunit [K02109]
  atpE (M802_5744): ATP synthase F0, C subunit [K02110]
  atpA (M802_5741): ATP synthase F1, alpha subunit [K02111; EC 7.1.2.2, 7.2.2.1]
  atpD (M802_5739): ATP synthase F1, beta subunit [K02112; EC 7.1.2.2, 7.2.2.1]
  atpH (M802_5742): ATP synthase F1, delta subunit [K02113]
  atpC (M802_5738): ATP synthase F1, epsilon subunit [K02114]
  atpG (M802_5740): ATP synthase F1, gamma subunit [K02115]
  M802_113: cytochrome c oxidase assembly CtaG/Cox11 family protein [K02258]
  ctaD (M802_112): cytochrome c oxidase, subunit I [K02274; EC 7.1.1.9]
  coxB (M802_111): cytochrome c oxidase, subunit II [K02275; EC 7.1.1.9]
  M802_114: cytochrome c oxidase subunit III family protein [K02276; EC 7.1.1.9]
  cyoC (M802_1356): cytochrome o ubiquinol oxidase, subunit III [K02299]
  cyoD (M802_1357): cytochrome o ubiquinol oxidase subunit IV [K02300]
  rfaC (M802_5182): lipopolysaccharide heptosyltransferase I [K02841; EC 2.4.99.23]
  rfaF (M802_5183): lipopolysaccharide heptosyltransferase II [K02843; EC 2.4.99.24]
  M802_5181: glycosyl transferases group 1 family protein [K02844; EC 2.4.1.-]
  M802_5170: O-Antigen ligase family protein [K02847; EC 2.4.99.26]
  rfaP (M802_5180): lipopolysaccharide core heptose(I) kinase rfaP [K02848; EC 2.7.1.235]
  M802_2342: penicillin binding transpeptidase domain protein [K03587; EC 3.4.16.4]
  M802_4561: penicillin binding transpeptidase domain protein [K03587; EC 3.4.16.4]
  mtgA (M802_387): monofunctional biosynthetic peptidoglycan transglycosylase [K03814; EC 2.4.99.28]
  M802_5072: rieske [2Fe-2S] domain protein [K03862; EC 1.14.13.82]
  M802_5074: 2Fe-2S iron-sulfur cluster binding domain protein [K03863]
  M802_2770: FAD dependent oxidoreductase family protein [K03885; EC 1.6.5.9]
  M802_4682: pyridine nucleotide-disulfide oxidoreductase family protein [K03885; EC 1.6.5.9]
  mrcB (M802_4861): penicillin-binding protein 1B [K05365; EC 2.4.99.28, 3.4.16.4]
  M802_5216: penicillin-binding, 1A family protein [K05366; EC 2.4.99.28, 3.4.16.4]
  mrdA (M802_4130): penicillin-binding protein 2 [K05515; EC 3.4.16.4]
  M802_4126: D-alanyl-D-alanine carboxypeptidase family protein [K07258; EC 3.4.16.4]
  dacB (M802_3151): D-alanyl-D-alanine carboxypeptidase/D-alanyl-D-alanine-endopeptidase [K07259; EC 3.4.16.4, 3.4.21.-]
  nirM (M802_529): cytochrome c-551 [K08738]
  M802_2456: pyridine nucleotide-disulfide oxidoreductase family protein [K10531; EC 1.14.13.195, 1.14.13.196]
  M802_2663: FAD binding domain protein [K17940; EC 1.14.13.182]
  M802_1027: putative pqsB [K18001; EC 2.3.1.230]

This pathway is Metabolic pathways - Pseudomonas aeruginosa c7447m.
KEGG pathway paec01100
